Lysine degradation - Achromobacter xylosoxidans NBRC 15126 = ATCC 27061
KEGG pathway axn00310
Organism: Achromobacter xylosoxidans NBRC 15126 = ATCC 27061 (Prokaryotes > Bacteria > Betaproteobacteria > Achromobacter)
Genes are placed on KEGG's reference pathway by orthology. The organism may not use every step.
Only part of this genome's gene assignments is listed here.
Class: Metabolism > Amino acid metabolism

Reactions:
* 5-Oxopentanoate <=> Glutarate. 5-Oxopentanoate + NAD+ + H2O <=> Glutarate + NADH + H+ (R02401, EC 1.2.1.20). Catalysed by succinate-semialdehyde dehydrogenase / glutarate-semialdehyde dehydrogenase: AX27061_3646, AX27061_4327, AX27061_5995.
* Crotonoyl-CoA => (S)-3-Hydroxybutanoyl-CoA. (S)-3-Hydroxybutanoyl-CoA <=> Crotonoyl-CoA + H2O (R03026, EC 4.2.1.17). Catalysed by enoyl-CoA hydratase: AX27061_0400; 3-hydroxyacyl-CoA dehydrogenase / enoyl-CoA hydratase / 3-hydroxybutyryl-CoA epimerase: AX27061_4355.
* (S)-3-Hydroxybutanoyl-CoA <=> Acetoacetyl-CoA. (S)-3-Hydroxybutanoyl-CoA + NAD+ <=> Acetoacetyl-CoA + NADH + H+ (R01975, EC 1.1.1.35). Catalysed by 3-hydroxyacyl-CoA dehydrogenase / enoyl-CoA hydratase / 3-hydroxybutyryl-CoA epimerase: AX27061_4355.
* Acetoacetyl-CoA => Acetyl-CoA. 2 Acetyl-CoA <=> CoA + Acetoacetyl-CoA (R00238, EC 2.3.1.9). Catalysed by acetyl-CoA C-acetyltransferase: AX27061_0112, AX27061_0119, AX27061_2310, AX27061_3311, AX27061_4084, AX27061_4091, AX27061_4354, AX27061_4634.
* [Dihydrolipoyllysine-residue succinyltransferase] S-glutaryldihydrolipoyllysine => Glutaryl-CoA. Glutaryl-CoA + Enzyme N6-(dihydrolipoyl)lysine <=> CoA + [Dihydrolipoyllysine-residue succinyltransferase] S-glutaryldihydrolipoyllysine (R02571, EC 2.3.1.61). Catalysed by 2-oxoglutarate dehydrogenase E2 component (dihydrolipoamide succinyltransferase): AX27061_1553.
* Enzyme N6-(dihydrolipoyl)lysine => Enzyme N6-(lipoyl)lysine. Enzyme N6-(dihydrolipoyl)lysine + NAD+ <=> Enzyme N6-(lipoyl)lysine + NADH + H+ (R07618, EC 1.8.1.4). Catalysed by dihydrolipoyl dehydrogenase: AX27061_1554, AX27061_2361, AX27061_2412, AX27061_2652, AX27061_5604.
* D-Lysine <=> 6-Amino-2-oxohexanoate. D-Lysine + 2-Oxo acid <=> 6-Amino-2-oxohexanoate + D-Amino acid (R02851, EC 2.6.1.21). Catalysed by D-alanine transaminase: AX27061_5884.
* 4-Trimethylammoniobutanal => 4-Trimethylammoniobutanoate. 4-Trimethylammoniobutanal + NAD+ + H2O <=> 4-Trimethylammoniobutanoate + NADH + H+ (R03283, EC 1.2.1.3). Catalysed by aldehyde dehydrogenase (NAD+): AX27061_2344.
